Thiamine metabolism in Eggerthella sp. YY7918
Subsystem of AGORA 1.03 Eggerthella sp. YY7918, a genome-scale metabolic model of Eggerthella sp. YY7918. It holds 7 reactions and 8 genes.

- 5-amino-1-(5-phospho-D-ribosyl)imidazole + H2O -> 4-Amino-5-hydroxymethyl-2-methylpyrimidine + glycolaldehyde + 0.5 O2 + phosphate in the cytosol. 4-amino-5-hydroxymethyl-2-methylpyrimidine synthetase, encoded by 502558.6.peg.911.
- 4-Amino-5-hydroxymethyl-2-methylpyrimidine + ATP -> 4-Amino-2-methyl-5-phosphomethylpyrimidine + ADP + H+ in the cytosol. hydroxymethylpyrimidine kinase (ATP) (EC 2.7.1.49), encoded by 502558.6.peg.914.
- 4-Amino-2-methyl-5-phosphomethylpyrimidine + ATP -> 2-Methyl-4-amino-5-hydroxymethylpyrimidine diphosphate + ADP in the cytosol. phosphomethylpyrimidine kinase (EC 2.7.4.7), encoded by 502558.6.peg.914.
- 2-Methyl-4-amino-5-hydroxymethylpyrimidine diphosphate + 4-Methyl-5-(2-phosphoethyl)-thiazole + H+ -> Diphosphate + Thiamin monophosphate in the cytosol. thiamine-phosphate diphosphorylase (EC 2.5.1.3), encoded by 502558.6.peg.913.
- 4-Methyl-5-(2-hydroxyethyl)-thiazole + ATP -> 4-Methyl-5-(2-phosphoethyl)-thiazole + ADP + H+ in the cytosol. hydroxyethylthiazole kinase (EC 2.7.1.50), encoded by 502558.6.peg.912.
- ATP + L-cysteine + 1-deoxy-D-xylulose 5-phosphate + L-tyrosine -> 4-Hydroxy-benzyl alcohol + 4-Methyl-5-(2-phosphoethyl)-thiazole + L-alanine + AMP + CO2 + H2O + H+ + Diphosphate in the cytosol. thiazole phosphate synthesis, encoded by (502558.6.peg.1278 or 502558.6.peg.1666) and 502558.6.peg.1473.
- ATP + Thiamin -> AMP + H+ + Thiamine diphosphate in the cytosol. Thiamin Pyrophosphokinase (Ec 2.7.6.2), encoded by 502558.6.peg.909.

Genes: 502558.6.peg.911, 502558.6.peg.912, 502558.6.peg.914, 502558.6.peg.1278, 502558.6.peg.1666, 502558.6.peg.1473, 502558.6.peg.909, 502558.6.peg.913